Lactobacillus reuteri strain KLR2003 (Tjmoutinho/Lactobacillus): Porphyrin and chlorophyll metabolism
Organism: Limosilactobacillus reuteri
23 reactions and 13 genes.
The model file names no subsystems; reactions are grouped by the subsystem or pathway that their identifiers have in BiGG, VMH, KEGG or MetaCyc, so a group may be only a fragment of its pathway.

reaction | equation | compartment | EC | gene rule | PMID
rxn00029_c: 5-aminolevulinate hydro-lyase (adding 5-aminolevulinate and cyclizing; porphobilinogen-forming) | 2 5-Aminolevulinate => 2 H2O + H+ + Porphobilinogen | cytosol | 4.2.1.24 | 1598_._297_._peg_._449 | -
rxn00060_c: porphobilinogen:(4-[2-carboxyethyl]-3-[carboxymethyl]pyrrol-2-yl)methyltransferase (hydrolysing) | H2O + 4 Porphobilinogen => 4 NH3 + Hydroxymethylbilane | cytosol | 2.5.1.61, 4.3.1.8 | 1598_._297_._peg_._450 | -
rxn02264_c: Hydroxymethylbilane hydro-lyase(cyclizing) | Hydroxymethylbilane <=> H2O + UroporphyrinogenIII | cytosol | 4.2.1.75 | 1598_._297_._peg_._460 | -
rxn04385_c: L-threonine-O-3-phosphate carboxy-lyase | H+ + L-Threonine phosphate => CO2 + (R)-1-Aminopropan-2-yl phosphate | cytosol | 4.1.1.81 | 1598_._297_._peg_._471 | -
rxn04384_c: adenosylcobyric acid:(R)-1-aminopropan-2-yl phosphate ligase | ATP + (R)-1-Aminopropan-2-yl phosphate + Adenosylcobyric acid <=> ADP + Phosphate + H+ + Adenosyl cobinamide phosphate | cytosol | 6.3.1.10 | 1598_._297_._peg_._469 | -
rxn03536_c: Adenosyl cobinamide kinase | ATP + Adenosyl cobinamide <=> ADP + H+ + Adenosyl cobinamide phosphate | cytosol | 2.7.1.156 | 1598_._297_._peg_._1065 | -
rxn04413_c: rxn04413 | GTP + Adenosyl cobinamide <=> GDP + H+ + Adenosyl cobinamide phosphate | cytosol | 2.7.1.156 | 1598_._297_._peg_._1065 | -
rxn03537_c: Adenosyl cobinamide phosphate guanyltransferase | GTP + Adenosyl cobinamide phosphate => PPi + H+ + Adenosylcobinamide-GDP | cytosol | 2.7.7.62 | - | -
rxn03538_c: Adenosylcobalamin 5'-phosphate synthase | alpha-Ribazole + Adenosylcobinamide-GDP <=> H+ + GMP + Calomide | cytosol | 2.7.8.26 | 1598_._297_._peg_._446 | -
rxn03540_c: adenosylcobyric acid synthase (glutamine-hydrolysing) | 4 H2O + 4 ATP + 4 L-Glutamine + Adenosyl cobyrinate diamide <=> 4 ADP + 4 Phosphate + 4 L-Glutamate + 4 H+ + Adenosylcobyric acid | cytosol | 6.3.5.10 | 1598_._297_._peg_._453 | -
rxn06937_c: L-Glutamate:tRNA(Glu) ligase (AMP-forming) | ATP + L-Glutamate + tRNA-Glu => PPi + AMP + H+ + L-Glutamyl-tRNA-Glu | cytosol | 6.1.1.17, 6.1.1.24 | 1598_._297_._peg_._1161 | -
rxn06591_c: L-glutamate-semialdehyde: NADP+ oxidoreductase(L-glutamyl-tRNA(Glu)-forming) | NADPH + H+ + L-Glutamyl-tRNA-Glu <=> NADP + L-Glutamate1-semialdehyde + tRNA-Glu | cytosol | 1.2.1.70 | 1598_._297_._peg_._451 | -
rxn05054_c: adenosylcobyric acid:(R)-1-aminopropan-2-ol ligase (ADP-forming) | ATP + 1-Aminopropan-2-ol + Adenosylcobyric acid <=> ADP + Phosphate + H+ + Adenosyl cobinamide | cytosol | 6.3.1.10 | 1598_._297_._peg_._469 | -
rxn02897_c: Nicotinate-nucleotide:dimethylbenzimidazole phospho-D-ribosyltransferase | Nicotinate ribonucleotide + Dimethylbenzimidazole <=> H+ + Niacin + alpha-Ribazole 5'-phosphate | cytosol | 2.4.2.21 | 1598_._297_._peg_._443 | -
rxn03150_c: alpha-ribazole 5-phosphate phosphatase | H2O + alpha-Ribazole 5'-phosphate => Phosphate + alpha-Ribazole | cytosol | 3.1.3.73 | - | -
rxn00224_c: protoheme ferro-lyase (protoporphyrin-forming) | Protoporphyrin + Fe2+ <=> Heme + 2 H+ | cytosol | 4.99.1.1 | 1598_._297_._peg_._968 | -
rxn02304_c: Protoporphyrinogen-IX:oxygen oxidoreductase | 6 H2O + 2 Protoporphyrin => 3 O2 + 2 ProtoporphyrinogenIX | cytosol | 1.3.3.4 | - | -
rxn02303_c: Coproporphyrinogen:oxygen oxidoreductase(decarboxylating) | 2 H2O + 2 CO2 + ProtoporphyrinogenIX => O2 + 2 H+ + CoproporphyrinogenIII | cytosol | 1.3.3.3 | - | -
rxn02288_c: Uroporphyrinogen-III carboxy-lyase | 4 CO2 + CoproporphyrinogenIII => 4 H+ + UroporphyrinogenIII | cytosol | 4.1.1.37 | - | -
rxn02774_c: S-Adenosyl-L-methionine:uroporphyrin-III C-methyltransferase | NAD + Precorrin 2 => NADH + 2 H+ + Sirohydrochlorin | cytosol | 1.3.1.76 | - | -
rxn04045_c: sirohydrochlorin cobalt-lyase | Co2+ + Sirohydrochlorin <=> 2 H+ + Cobalt-precorrin 2 | cytosol | 4.99.1.3 | 1598_._297_._peg_._459 | -
rxn02056_c: S-Adenosyl-L-methionine:uroporphyrin-III C-methyltransferase | Sirohydrochlorin + Fe2+ => 2 H+ + Siroheme | cytosol | 4.99.1.4 | - | -
rxn05029_c: ATP:cobinamide Cobeta-adenosyltransferase | ATP + H+ + Cobinamide => Triphosphate + Adenosyl cobinamide | cytosol | 2.5.1.17 | - | -

Genes: 1598_._297_._peg_._469, 1598_._297_._peg_._450, 1598_._297_._peg_._460, 1598_._297_._peg_._1161, 1598_._297_._peg_._449, 1598_._297_._peg_._471, 1598_._297_._peg_._1065, 1598_._297_._peg_._453, 1598_._297_._peg_._459, 1598_._297_._peg_._446, 1598_._297_._peg_._443, 1598_._297_._peg_._451, 1598_._297_._peg_._968